Path2Models BMID000000142045: Arachidonic acid metabolism
Organism: Acidaminococcus intestini (strain RyC-MR95)
1 reaction and 2 genes.
The model assigns no subsystems; reactions are grouped by the KEGG pathway of their KEGG reaction, so a group may be only a fragment of its pathway. Arrows are two-way because the pipeline did not curate directions.

1. (5-Glutamyl)-peptide:amino-acid 5-glutamyltransferase (MNXR59551_i), EC 2.3.2.2
   H(+) + an L-amino acid + leukotriene C4 <-> 5-L-glutamyl amino acid + leukotriene D4  (intracellular)
   Genes: Acin_0228 or Acin_1491

Genes: Acin_0228, Acin_1491